A KEGG organism pathway
Organism: Mycolicibacterium rhodesiae (Prokaryotes > Bacteria > Actinomycetota > Mycolicibacterium) (part 8 of 10)
The steps and any description are KEGG's general ones. This genome's genes are matched to them by orthology.

Further reactions
  ATP <=> 3',5'-Cyclic AMP. ATP <=> 3',5'-Cyclic AMP + Diphosphate (R00089, EC 4.6.1.1). Catalysed by adenylate cyclase: MycrhN_0124, MycrhN_0581, MycrhN_2163, MycrhN_2537, MycrhN_2757, MycrhN_3568, MycrhN_3737, MycrhN_3890, MycrhN_4496, MycrhN_4594.
  dATP <=> dADP. dATP + Pyruvate <=> dADP + Phosphoenolpyruvate (R01138, EC 2.7.1.40). Catalysed by pyruvate kinase: MycrhN_4579.
  dADP <=> dAMP. ATP + dAMP <=> ADP + dADP (R01547, EC 2.7.4.3). Catalysed by adenylate kinase: MycrhN_0656, MycrhN_2993.
  dAMP <=> Deoxyadenosine. dAMP + H2O <=> Deoxyadenosine + Orthophosphate (R02088, EC 3.1.3.5). Catalysed by 5'-nucleotidase: MycrhN_5798.
  Deoxyadenosine <=> Deoxyinosine. Deoxyadenosine + H2O <=> Deoxyinosine + Ammonia (R02556, EC 3.5.4.4). Catalysed by adenosine deaminase: MycrhN_0497.
  Deoxyadenosine <=> Adenine. Deoxyadenosine + Orthophosphate <=> Adenine + 2-Deoxy-D-ribose 1-phosphate (R02557, EC 2.4.2.1). Catalysed by purine-nucleoside phosphorylase: MycrhN_0484.
  Hydrogen sulfide <=> Sulfur. Hydrogen sulfide + NAD+ <=> Sulfur + NADH + H+ (R10419, EC 1.8.1.18). Catalysed by CoA-dependent NAD(P)H sulfur oxidoreductase: MycrhN_2935.
  Hydrogen sulfide <=> Sulfur. Hydrogen sulfide + NADP+ <=> Sulfur + NADPH + H+ (R10438, EC 1.8.1.18). Catalysed by CoA-dependent NAD(P)H sulfur oxidoreductase: MycrhN_2935.
  Dimethyl sulfone <=> Methanesulfonic acid. Dimethyl sulfone + 2 Reduced FMN + 2 Oxygen <=> Methanesulfonic acid + Formaldehyde + 2 FMN + 2 H2O (R10203, EC 1.14.14.35). Catalysed by dimethylsulfone monooxygenase: MycrhN_3319.
  Methanesulfonic acid <=> Sulfite. Methanesulfonic acid + Reduced FMN + Oxygen <=> FMN + Sulfite + H2O + Formaldehyde (R10206, EC 1.14.14.34, 1.14.14.5). Catalysed by FMN reductase: MycrhN_3924; alkanesulfonate monooxygenase: MycrhN_4299, MycrhN_5057.
  Methanethiol <=> Dimethyl sulfide. S-Adenosyl-L-methionine + Methanethiol <=> S-Adenosyl-L-homocysteine + Dimethyl sulfide (R11546, EC 2.1.1.334). Catalysed by methanethiol S-methyltransferase: MycrhN_0795.
  Cob(I)yrinate a,c diamide <=> Adenosyl cobyrinate a,c diamide. Cob(I)yrinate a,c diamide + ATP <=> Adenosyl cobyrinate a,c diamide + Triphosphate (R05220, EC 2.5.1.17). Catalysed by cob(I)alamin adenosyltransferase: MycrhN_3837; cob(I)alamin adenosyltransferase: MycrhN_5684.
  1-(5'-Phosphoribosyl)-5-amino-4-imidazolecarboxamide <=> 5-Amino-4-imidazolecarboxyamide. 1-(5'-Phosphoribosyl)-5-amino-4-imidazolecarboxamide + Diphosphate <=> 5-Amino-4-imidazolecarboxyamide + 5-Phospho-alpha-D-ribose 1-diphosphate (R04378, EC 2.4.2.7). Catalysed by adenine phosphoribosyltransferase: MycrhN_5463.
  Inosine <=> Hypoxanthine. Inosine + H2O <=> Hypoxanthine + D-Ribose (R01770, EC 3.2.2.1). Catalysed by purine nucleosidase: MycrhN_0547.
  Hypoxanthine <=> Deoxyinosine. Deoxyinosine + Orthophosphate <=> Hypoxanthine + 2-Deoxy-D-ribose 1-phosphate (R02748, EC 2.4.2.1). Catalysed by purine-nucleoside phosphorylase: MycrhN_0484.
  IMP <=> Hypoxanthine. IMP + Diphosphate <=> Hypoxanthine + 5-Phospho-alpha-D-ribose 1-diphosphate (R01132, EC 2.4.2.8). Catalysed by hypoxanthine phosphoribosyltransferase: MycrhN_2188.
  IMP <=> GMP. IMP + Ammonia + NADP+ <=> GMP + NADPH + H+ (R01134, EC 1.7.1.7). Catalysed by GMP reductase: MycrhN_4827.
  Dimethylallyl diphosphate <=> tRNA containing 6-isopentenyladenosine. Dimethylallyl diphosphate + tRNA adenine <=> Diphosphate + tRNA containing 6-isopentenyladenosine (R01122, EC 2.5.1.75). Catalysed by tRNA dimethylallyltransferase: MycrhN_5590.
  3-Methyl-2-oxobutanoic acid <=> L-Valine. L-Valine + Pyruvate <=> 3-Methyl-2-oxobutanoic acid + L-Alanine (R01215, EC 2.6.1.66). Catalysed by alanine-synthesizing transaminase: MycrhN_1356.
  3-Methyl-2-oxobutanoic acid <=> [Dihydrolipoyllysine-residue (2-methylpropanoyl)transferase] S-(2-methylpropanoyl)dihydrolipoyllysine. 3-Methyl-2-oxobutanoic acid + Enzyme N6-(lipoyl)lysine <=> [Dihydrolipoyllysine-residue (2-methylpropanoyl)transferase] S-(2-methylpropanoyl)dihydrolipoyllysine + CO2 (R01701, EC 1.2.4.4). Catalysed by 2-oxoisovalerate dehydrogenase E1 component subunit alpha: MycrhN_4096; 2-oxoisovalerate dehydrogenase E1 component subunit beta: MycrhN_4097; 2-oxoisovalerate dehydrogenase E1 component: MycrhN_0137, MycrhN_5795.
  2-Oxobutanoate <=> 2-(alpha-Hydroxypropyl)thiamine diphosphate. 2-Oxobutanoate + Thiamin diphosphate <=> 2-(alpha-Hydroxypropyl)thiamine diphosphate + CO2 (R10996, EC 1.2.4.4). Catalysed by 2-oxoisovalerate dehydrogenase E1 component subunit alpha: MycrhN_4096; 2-oxoisovalerate dehydrogenase E1 component subunit beta: MycrhN_4097; 2-oxoisovalerate dehydrogenase E1 component: MycrhN_0137, MycrhN_5795.
  2-(alpha-Hydroxypropyl)thiamine diphosphate <=> Enzyme N6-(S-propyldihydrolipoyl)lysine. 2-(alpha-Hydroxypropyl)thiamine diphosphate + Enzyme N6-(lipoyl)lysine <=> Enzyme N6-(S-propyldihydrolipoyl)lysine + Thiamin diphosphate (R10997, EC 1.2.4.4). Catalysed by 2-oxoisovalerate dehydrogenase E1 component subunit alpha: MycrhN_4096; 2-oxoisovalerate dehydrogenase E1 component subunit beta: MycrhN_4097; 2-oxoisovalerate dehydrogenase E1 component: MycrhN_0137, MycrhN_5795.
  (S)-3-Methyl-2-oxopentanoic acid <=> [Dihydrolipoyllysine-residue (2-methylpropanoyl)transferase] S-(2-methylbutanoyl)dihydrolipoyllysine. (S)-3-Methyl-2-oxopentanoic acid + Enzyme N6-(lipoyl)lysine <=> [Dihydrolipoyllysine-residue (2-methylpropanoyl)transferase] S-(2-methylbutanoyl)dihydrolipoyllysine + CO2 (R04225, EC 1.2.4.4). Catalysed by 2-oxoisovalerate dehydrogenase E1 component subunit alpha: MycrhN_4096; 2-oxoisovalerate dehydrogenase E1 component subunit beta: MycrhN_4097; 2-oxoisovalerate dehydrogenase E1 component: MycrhN_0137, MycrhN_5795.
  (S)-2-Methylbutanoyl-CoA <=> [Dihydrolipoyllysine-residue (2-methylpropanoyl)transferase] S-(2-methylbutanoyl)dihydrolipoyllysine. (S)-2-Methylbutanoyl-CoA + Enzyme N6-(dihydrolipoyl)lysine <=> CoA + [Dihydrolipoyllysine-residue (2-methylpropanoyl)transferase] S-(2-methylbutanoyl)dihydrolipoyllysine (R03174, EC 2.3.1.168). Catalysed by 2-oxoisovalerate dehydrogenase E2 component (dihydrolipoyl transacylase): MycrhN_4098.
  D-Fructose <=> D-Fructose 6-phosphate. ATP + D-Fructose <=> ADP + D-Fructose 6-phosphate (R00760, EC 2.7.1.4). Catalysed by fructokinase: MycrhN_3277.
  D-Fructose 1-phosphate <=> Glycerone phosphate. D-Fructose 1-phosphate <=> Glycerone phosphate + D-Glyceraldehyde (R02568, EC 4.1.2.13). Catalysed by fructose-bisphosphate aldolase, class I: MycrhN_4628; fructose-bisphosphate aldolase, class II: MycrhN_1317.
  D-Fructose 1-phosphate <=> D-Fructose 1,6-bisphosphate. ATP + D-Fructose 1-phosphate <=> ADP + D-Fructose 1,6-bisphosphate (R13203, EC 2.7.1.56). Catalysed by 1-phosphofructokinase: MycrhN_1626.
  D-Fructose <=> D-Fructose 1-phosphate. Protein N(pi)-phospho-L-histidine + D-Fructose <=> Protein histidine + D-Fructose 1-phosphate (R03232, EC 2.7.1.202). Catalysed by fructose PTS system EIIBC or EIIC component: MycrhN_1627.
  alpha-D-Glucose <=> beta-D-Glucose (R01602, EC 5.1.3.3). Catalysed by aldose 1-epimerase: MycrhN_1336.
  beta-D-Glucose <=> beta-D-Glucose 6-phosphate. ATP + beta-D-Glucose <=> ADP + beta-D-Glucose 6-phosphate (R01600, EC 2.7.1.2). Catalysed by glucokinase: MycrhN_0750.
  beta-D-Glucose <=> beta-D-Glucose 6-phosphate. Polyphosphate + beta-D-Glucose <=> Polyphosphate + beta-D-Glucose 6-phosphate (R02187, EC 2.7.1.63). Catalysed by polyphosphate glucokinase: MycrhN_5563.
  alpha-D-Glucose 6-phosphate <=> alpha-D-Glucose. Protein N(pi)-phospho-L-histidine + D-Glucose <=> Protein histidine + alpha-D-Glucose 6-phosphate (R02738, EC 2.7.1.199). Catalysed by sugar PTS system EIIA component: MycrhN_6165.
  CTP <=> CMP. CTP + H2O <=> CMP + Diphosphate (R00515, EC 3.6.1.9, 3.6.1.-). Catalysed by nucleoside triphosphate diphosphatase: MycrhN_3421; nucleoside triphosphate pyrophosphatase: MycrhN_0439.
  CMP <=> Cytidine. CMP + H2O <=> Cytidine + Orthophosphate (R00511, EC 3.1.3.5). Catalysed by 5'-nucleotidase: MycrhN_5798.
  Cytidine <=> Uridine. Cytidine + H2O <=> Uridine + Ammonia (R01878, EC 3.5.4.5). Catalysed by cytidine deaminase: MycrhN_0499.
  CDP <=> CMP. ATP + CMP <=> ADP + CDP (R00512, EC 2.7.4.25). Catalysed by CMP/dCMP kinase: MycrhN_4698.
  dCTP <=> dUTP. dCTP + H2O <=> dUTP + Ammonia (R02325, EC 3.5.4.13). Catalysed by dCTP deaminase: MycrhN_1368.
  dUDP <=> dUMP. ATP + dUMP <=> ADP + dUDP (R02098, EC 2.7.4.9). Catalysed by dTMP kinase: MycrhN_0403.
  L-Serine <=> L-Cysteine. L-Serine + Hydrogen sulfide <=> L-Cysteine + H2O (R00891, EC 4.2.1.22). Catalysed by cystathionine beta-synthase: MycrhN_3513.
  L-Serine <=> 5,10-Methylenetetrahydromethanopterin. L-Serine + 5,6,7,8-Tetrahydromethanopterin <=> 5,10-Methylenetetrahydromethanopterin + Glycine + H2O (R09099, EC 2.1.2.1). Catalysed by glycine hydroxymethyltransferase: MycrhN_3533.
  Chitobiose <=> N-Acetyl-D-glucosamine. Chitobiose + H2O <=> 2 N-Acetyl-D-glucosamine (R00022, EC 3.2.1.52). Catalysed by beta-N-acetylhexosaminidase: MycrhN_0798, MycrhN_1491.
  Uroporphyrinogen I <=> Coproporphyrinogen I. Uroporphyrinogen I <=> Coproporphyrinogen I + 4 CO2 (R04972, EC 4.1.1.37). Catalysed by uroporphyrinogen decarboxylase: MycrhN_5540.
  Protoporphyrin <=> Magnesium protoporphyrin. ATP + Protoporphyrin + Magnesium cation + H2O <=> ADP + Orthophosphate + Magnesium protoporphyrin + 2 H+ (R03877, EC 6.6.1.1). Catalysed by magnesium chelatase subunit D: MycrhN_5685; magnesium chelatase subunit I: MycrhN_3325.
  Heme <=> Heme O. Heme + H2O + trans,trans-Farnesyl diphosphate <=> Heme O + Diphosphate (R07411, EC 2.5.1.141). Catalysed by heme o synthase: MycrhN_5316.
  Heme O <=> Heme A. Heme O + H2O + 2 Acceptor <=> Heme A + 2 Reduced acceptor (R07412, EC 1.17.99.9). Catalysed by heme a synthase: MycrhN_5313.
  Hydroxyproline <=> L-1-Pyrroline-3-hydroxy-5-carboxylate. Hydroxyproline + NAD+ <=> L-1-Pyrroline-3-hydroxy-5-carboxylate + NADH + H+ (R03291, EC 1.5.1.2). Catalysed by pyrroline-5-carboxylate reductase: MycrhN_1112.
  Hydroxyproline <=> L-1-Pyrroline-3-hydroxy-5-carboxylate. Hydroxyproline + NADP+ <=> L-1-Pyrroline-3-hydroxy-5-carboxylate + NADPH + H+ (R03293, EC 1.5.1.2). Catalysed by pyrroline-5-carboxylate reductase: MycrhN_1112.
  alpha-D-Ribose 1-phosphate <=> D-Ribose 5-phosphate (R01057, EC 5.4.2.2). Catalysed by phosphoglucomutase: MycrhN_6147.
  UMP <=> UTP. UTP + H2O <=> UMP + Diphosphate (R00662, EC 3.6.1.9, 3.6.1.-). Catalysed by nucleoside triphosphate diphosphatase: MycrhN_3421; nucleoside triphosphate pyrophosphatase: MycrhN_0439.
  UMP <=> Uridine. UMP + H2O <=> Uridine + Orthophosphate (R00963, EC 3.1.3.5). Catalysed by 5'-nucleotidase: MycrhN_5798.
  UMP <=> Uracil. UMP + Diphosphate <=> Uracil + 5-Phospho-alpha-D-ribose 1-diphosphate (R00966, EC 2.4.2.9). Catalysed by uracil phosphoribosyltransferase: MycrhN_0489; pyrimidine operon attenuation protein / uracil phosphoribosyltransferase: MycrhN_5380.
  Thiamin diphosphate <=> Thiamin monophosphate. Thiamin diphosphate + H2O <=> Thiamin monophosphate + Orthophosphate (R00615, EC 3.6.1.-). Catalysed by ribosome biogenesis GTPase / thiamine phosphate phosphatase: MycrhN_0380.
  Thiamin diphosphate <=> Thiamin triphosphate. Thiamin diphosphate + ADP <=> Thiamin triphosphate + AMP (R11319, EC 2.7.4.3). Catalysed by adenylate kinase: MycrhN_0656, MycrhN_2993.
  Inositol 1-phosphate <=> myo-Inositol. Inositol 1-phosphate + H2O <=> myo-Inositol + Orthophosphate (R01185, EC 3.1.3.25). Catalysed by myo-inositol-1(or 4)-monophosphatase: MycrhN_5217, MycrhN_5562.
  myo-Inositol <=> 2,4,6/3,5-Pentahydroxycyclohexanone. myo-Inositol + NAD+ <=> 2,4,6/3,5-Pentahydroxycyclohexanone + NADH + H+ (R01183, EC 1.1.1.18). Catalysed by myo-inositol 2-dehydrogenase / D-chiro-inositol 1-dehydrogenase: MycrhN_4158, MycrhN_4194.
  2,4,6/3,5-Pentahydroxycyclohexanone <=> 3D-3,5/4-Trihydroxycyclohexane-1,2-dione. 2,4,6/3,5-Pentahydroxycyclohexanone <=> 3D-3,5/4-Trihydroxycyclohexane-1,2-dione + H2O (R02782, EC 4.2.1.44). Catalysed by inosose dehydratase: MycrhN_4159, MycrhN_4193.
  3D-3,5/4-Trihydroxycyclohexane-1,2-dione <=> 5-Deoxy-D-glucuronate. 3D-3,5/4-Trihydroxycyclohexane-1,2-dione + H2O <=> 5-Deoxy-D-glucuronate (R08603, EC 3.7.1.22). Catalysed by 3D-(3,5/4)-trihydroxycyclohexane-1,2-dione acylhydrolase (decyclizing): MycrhN_4160.
  5-Deoxy-D-glucuronate <=> 2-Deoxy-5-keto-D-gluconic acid (R08503, EC 5.3.1.30). Catalysed by 5-deoxy-glucuronate isomerase: MycrhN_4161.
  1-Phosphatidyl-D-myo-inositol <=> Phosphatidyl-myo-inositol monomannoside. GDP-D-mannose + 1-Phosphatidyl-D-myo-inositol <=> GDP + Phosphatidyl-myo-inositol monomannoside (R12038, EC 2.4.1.345). Catalysed by phosphatidyl-myo-inositol alpha-mannosyltransferase: MycrhN_5490.
  Triacylated phosphatidyl-myo-inositol monomannoside <=> Triacylated phosphatidyl-myo-inositol dimannoside. GDP-D-mannose + Triacylated phosphatidyl-myo-inositol monomannoside <=> GDP + Triacylated phosphatidyl-myo-inositol dimannoside (R12041, EC 2.4.1.346). Catalysed by phosphatidyl-myo-inositol dimannoside synthase: MycrhN_4524.
  Triacylated phosphatidyl-myo-inositol dimannoside <=> Triacylated phosphatidyl-myo-inositol trimannoside. GDP-D-mannose + Triacylated phosphatidyl-myo-inositol dimannoside <=> GDP + Triacylated phosphatidyl-myo-inositol trimannoside (R11994, EC 2.4.1.-). Catalysed by alpha-1,6-mannosyltransferase: MycrhN_4894.
  Phosphatidyl-myo-inositol monomannoside <=> Phosphatidyl-myo-inositol dimannoside. GDP-D-mannose + Phosphatidyl-myo-inositol monomannoside <=> GDP + Phosphatidyl-myo-inositol dimannoside (R12040, EC 2.4.1.346). Catalysed by phosphatidyl-myo-inositol dimannoside synthase: MycrhN_4524.
  Menaquinone <=> Menaquinol. Menaquinone + H+ + NADH <=> Menaquinol + NAD+ (R02964, EC 1.6.5.2). Catalysed by NAD(P)H dehydrogenase (quinone): MycrhN_5926.
  2-Polyprenyl-6-methoxy-1,4-benzoquinone <=> 2-Polyprenyl-3-methyl-6-methoxy-1,4-benzoquinone. 2-Polyprenyl-6-methoxy-1,4-benzoquinone + S-Adenosyl-L-methionine <=> 2-Polyprenyl-3-methyl-6-methoxy-1,4-benzoquinone + S-Adenosyl-L-homocysteine (R08774). Catalysed by demethylmenaquinone methyltransferase / 2-methoxy-6-polyprenyl-1,4-benzoquinol methylase: MycrhN_1014.
  Links Ubiquinol and Ubiquinone. 2 Ubiquinol + Oxygen + 4 H+ <=> 2 Ubiquinone + 2 H2O + 4 H+ (R11325, EC 7.1.1.7). Catalysed by cytochrome bd ubiquinol oxidase subunit I: MycrhN_4585; cytochrome bd ubiquinol oxidase subunit II: MycrhN_4584.
  meso-2,6-Diaminoheptanedioate <=> UDP-N-acetylmuramoyl-L-alanyl-gamma-D-glutamyl-meso-2,6-diaminopimelate. ATP + UDP-N-acetylmuramoyl-L-alanyl-D-glutamate + meso-2,6-Diaminoheptanedioate <=> ADP + Orthophosphate + UDP-N-acetylmuramoyl-L-alanyl-gamma-D-glutamyl-meso-2,6-diaminopimelate (R02788, EC 6.3.2.13). Catalysed by UDP-N-acetylmuramoyl-L-alanyl-D-glutamate--2,6-diaminopimelate ligase: MycrhN_4547.
  UDP-N-acetylmuramoyl-L-alanyl-gamma-D-glutamyl-meso-2,6-diaminopimelate <=> UDP-N-acetylmuramoyl-L-alanyl-D-glutamyl-6-carboxy-L-lysyl-D-alanyl-D-alanine. ATP + UDP-N-acetylmuramoyl-L-alanyl-gamma-D-glutamyl-meso-2,6-diaminopimelate + D-Alanyl-D-alanine <=> ADP + Orthophosphate + UDP-N-acetylmuramoyl-L-alanyl-D-glutamyl-6-carboxy-L-lysyl-D-alanyl-D-alanine (R04617, EC 6.3.2.10). Catalysed by UDP-N-acetylmuramoyl-tripeptide--D-alanyl-D-alanine ligase: MycrhN_4548.
  UDP-N-acetylmuramoyl-L-alanyl-D-glutamyl-6-carboxy-L-lysyl-D-alanyl-D-alanine <=> Undecaprenyl-diphospho-N-acetylmuramoyl-L-alanyl-D-glutamyl-meso-2,6-diaminopimeloyl-D-alanyl-D-alanine. UDP-N-acetylmuramoyl-L-alanyl-D-glutamyl-6-carboxy-L-lysyl-D-alanyl-D-alanine + di-trans,poly-cis-Undecaprenyl phosphate <=> UMP + Undecaprenyl-diphospho-N-acetylmuramoyl-L-alanyl-D-glutamyl-meso-2,6-diaminopimeloyl-D-alanyl-D-alanine (R05630, EC 2.7.8.13). Catalysed by phospho-N-acetylmuramoyl-pentapeptide-transferase: MycrhN_4549.
  Undecaprenyl-diphospho-N-acetylmuramoyl-L-alanyl-D-glutamyl-meso-2,6-diaminopimeloyl-D-alanyl-D-alanine <=> Undecaprenyl-diphospho-N-acetylmuramoyl-(N-acetylglucosamine)-L-alanyl-D-glutamyl-meso-2,6-diaminopimeloyl-D-alanyl-D-alanine. Undecaprenyl-diphospho-N-acetylmuramoyl-L-alanyl-D-glutamyl-meso-2,6-diaminopimeloyl-D-alanyl-D-alanine + UDP-N-acetyl-alpha-D-glucosamine <=> Undecaprenyl-diphospho-N-acetylmuramoyl-(N-acetylglucosamine)-L-alanyl-D-glutamyl-meso-2,6-diaminopimeloyl-D-alanyl-D-alanine + UDP (R05032, EC 2.4.1.227). Catalysed by UDP-N-acetylglucosamine--N-acetylmuramyl-(pentapeptide) pyrophosphoryl-undecaprenol N-acetylglucosamine transferase: MycrhN_4552.
  UDP-glucose <=> D-Glucose 1-phosphate. UDP-glucose + H2O <=> UMP + D-Glucose 1-phosphate (R00287, EC 3.6.1.9). Catalysed by nucleoside triphosphate diphosphatase: MycrhN_3421.
  Sucrose <=> D-Glucose + D-Fructose. Sucrose + H2O <=> D-Fructose + D-Glucose (R00801, EC 3.2.1.20). Catalysed by alpha-glucosidase: MycrhN_4115.
  alpha,alpha-Trehalose <=> D-Glucose. alpha,alpha-Trehalose + H2O <=> 2 D-Glucose (R00010, EC 3.2.1.28). Catalysed by alpha,alpha-trehalase: MycrhN_4290.
  UDP-glucose <=> alpha,alpha'-Trehalose 6-phosphate. UDP-glucose + alpha-D-Glucose 6-phosphate <=> UDP + alpha,alpha'-Trehalose 6-phosphate (R02737, EC 2.4.1.15). Catalysed by trehalose 6-phosphate synthase: MycrhN_2345.
  alpha,alpha'-Trehalose 6-phosphate <=> alpha,alpha-Trehalose. alpha,alpha'-Trehalose 6-phosphate + H2O <=> alpha,alpha-Trehalose + Orthophosphate (R02778, EC 3.1.3.12). Catalysed by trehalose 6-phosphate phosphatase: MycrhN_2238.
  Cellobiose <=> D-Glucose. Cellobiose + H2O <=> 2 D-Glucose (R00306, EC 3.2.1.21). Catalysed by beta-glucosidase: MycrhN_2036.
  Cellulose <=> Cellodextrin. Cellulose + H2O <=> Cellulose + Cellodextrin (R11307, EC 3.2.1.4). Catalysed by endoglucanase: MycrhN_1285, MycrhN_6104.
  Cellodextrin <=> Cellobiose. Cellodextrin + (n-2) H2O <=> (n-2) D-Glucose + Cellobiose (R02887, EC 3.2.1.21). Catalysed by beta-glucosidase: MycrhN_2036.
  Cellodextrin <=> Cellobiose (R11308, EC 3.2.1.4). Catalysed by endoglucanase: MycrhN_1285, MycrhN_6104.
  beta-D-Glucoside <=> D-Glucose. beta-D-Glucoside + H2O <=> D-Glucose + ROH (R03527, EC 3.2.1.21). Catalysed by beta-glucosidase: MycrhN_2036.
  D-Glucuronolactone <=> D-Glucarate. D-Glucuronolactone + NAD+ + 2 H2O <=> D-Glucarate + NADH + H+ (R02957, EC 1.2.1.3). Catalysed by aldehyde dehydrogenase (NAD+): MycrhN_0082, MycrhN_1143, MycrhN_1503, MycrhN_1617, MycrhN_2414, MycrhN_2723, MycrhN_3138, MycrhN_4029, MycrhN_4762, MycrhN_5764, MycrhN_5826, MycrhN_6162, MycrhN_6218, MycrhN_6261.
  O-Succinyl-L-homoserine <=> 2-Oxobutanoate. O-Succinyl-L-homoserine + H2O <=> 2-Oxobutanoate + Succinate + Ammonia (R00999, EC 2.5.1.48). Catalysed by cystathionine gamma-synthase: MycrhN_3518.
  O-Succinyl-L-homoserine <=> L-Homocysteine. O-Succinyl-L-homoserine + Hydrogen sulfide <=> L-Homocysteine + Succinate (R01288, EC 2.5.1.48, 2.5.1.-). Catalysed by cystathionine gamma-synthase: MycrhN_3518; O-succinylhomoserine sulfhydrylase: MycrhN_1298.
  Indole-3-acetaldehyde <=> Indole-3-acetate. Indole-3-acetaldehyde + NAD+ + H2O <=> Indole-3-acetate + NADH + H+ (R02678, EC 1.2.1.3). Catalysed by aldehyde dehydrogenase (NAD+): MycrhN_0082, MycrhN_1143, MycrhN_1503, MycrhN_1617, MycrhN_2414, MycrhN_2723, MycrhN_3138, MycrhN_4029, MycrhN_4762, MycrhN_5764, MycrhN_5826, MycrhN_6162, MycrhN_6218, MycrhN_6261.
  (Indol-3-yl)acetamide <=> Indole-3-acetate. (Indol-3-yl)acetamide + H2O <=> Indole-3-acetate + Ammonia (R03096, EC 3.5.1.4). Catalysed by amidase: MycrhN_1728, MycrhN_2621, MycrhN_3735, MycrhN_3880, MycrhN_4343, MycrhN_5775.
  (Indol-3-yl)acetamide <=> 3-Indoleacetonitrile. (Indol-3-yl)acetamide <=> 3-Indoleacetonitrile + H2O (R04020, EC 4.2.1.84). Catalysed by nitrile hydratase subunit alpha: MycrhN_5396; nitrile hydratase subunit beta: MycrhN_5395.
  3-Indoleacetonitrile <=> Indole-3-acetate. 3-Indoleacetonitrile + 2 H2O <=> Indole-3-acetate + Ammonia (R03093, EC 3.5.5.1). Catalysed by nitrilase: MycrhN_6282.
  3-Oxoadipyl-CoA <=> 3-Oxoadipate. Succinyl-CoA + 3-Oxoadipate <=> Succinate + 3-Oxoadipyl-CoA (R02990, EC 2.8.3.6). Catalysed by 3-oxoadipate CoA-transferase, alpha subunit: MycrhN_3221; 3-oxoadipate CoA-transferase, beta subunit: MycrhN_3222.
  3,4-Dihydroxyphenylacetaldehyde <=> 3,4-Dihydroxyphenylacetate. 3,4-Dihydroxyphenylacetaldehyde + NAD+ + H2O <=> 3,4-Dihydroxyphenylacetate + NADH + H+ (R03300, EC 1.2.1.39). Catalysed by phenylacetaldehyde dehydrogenase: MycrhN_3032.
  3-Hydroxyanthranilate <=> Cinnavalininate. 2 3-Hydroxyanthranilate + 4 Oxygen <=> Cinnavalininate + 2 Superoxide + 2 Hydrogen peroxide + 2 H+ (R02670, EC 1.11.1.21, 1.11.1.6). Catalysed by catalase: MycrhN_0198, MycrhN_1768, MycrhN_2091, MycrhN_2095; catalase-peroxidase: MycrhN_4976.
  Nicotinate D-ribonucleotide <=> Nicotinate. Nicotinate D-ribonucleotide + Diphosphate + ADP + Orthophosphate <=> Nicotinate + 5-Phospho-alpha-D-ribose 1-diphosphate + ATP + H2O + H+ (R01724, EC 6.3.4.21). Catalysed by nicotinate phosphoribosyltransferase: MycrhN_3860.
  Nicotinate <=> Nicotinamide. Nicotinamide + H2O <=> Nicotinate + Ammonia (R01268, EC 3.5.1.19). Catalysed by nicotinamidase/pyrazinamidase: MycrhN_2445.
  Nicotinate D-ribonucleotide <=> Deamino-NAD+. Deamino-NAD+ + H2O <=> AMP + Nicotinate D-ribonucleotide (R03004, EC 3.6.1.22, 3.6.1.9). Catalysed by NAD+ diphosphatase: MycrhN_0340; nucleoside triphosphate diphosphatase: MycrhN_3421.
  Nicotinate D-ribonucleotide <=> Nicotinate D-ribonucleoside. Nicotinate D-ribonucleotide + H2O <=> Nicotinate D-ribonucleoside + Orthophosphate (R03346, EC 3.1.3.5). Catalysed by 5'-nucleotidase: MycrhN_5798.
  Nicotinate D-ribonucleoside <=> Nicotinate. Nicotinate D-ribonucleoside + Orthophosphate <=> Nicotinate + alpha-D-Ribose 1-phosphate + H+ (R02295, EC 2.4.2.1). Catalysed by purine-nucleoside phosphorylase: MycrhN_0484.
  NAD+ <=> NADP+. ATP + NAD+ <=> ADP + NADP+ (R00104, EC 2.7.1.23). Catalysed by NAD+ kinase: MycrhN_4684.
  NAD+ <=> NADP+. NADPH + NAD+ <=> NADP+ + NADH (R00112, EC 1.6.1.1). Catalysed by NAD(P) transhydrogenase: MycrhN_5579.
  NAD+ <=> Nicotinamide. NAD+ + Histone N6-acetyl-L-lysine + H2O <=> Nicotinamide + Histone-L-lysine + O-Acetyl-ADP-ribose + H+ (R10633, EC 2.3.1.286). Catalysed by NAD-dependent protein deacetylase/lipoamidase: MycrhN_3612.
  NAD+ <=> Nicotinamide. NAD+ + Protein N6-acetyl-L-lysine + H2O <=> Nicotinamide + Protein lysine + O-Acetyl-ADP-ribose + H+ (R10634, EC 2.3.1.286). Catalysed by NAD-dependent protein deacetylase/lipoamidase: MycrhN_3612.
  NAD+ <=> NADP+. NADPH + NAD+ + H+ <=> NADP+ + NADH + H+ (R13176, EC 7.1.1.1). Catalysed by proton-translocating NAD(P)+ transhydrogenase subunit alpha: MycrhN_1602; proton-translocating NAD(P)+ transhydrogenase subunit beta: MycrhN_1603.
  dGDP <=> dGTP. dGTP + Pyruvate <=> dGDP + Phosphoenolpyruvate (R01858, EC 2.7.1.40). Catalysed by pyruvate kinase: MycrhN_4579.
  dGDP <=> dGMP. ATP + dGMP <=> ADP + dGDP (R02090, EC 2.7.4.8). Catalysed by guanylate kinase: MycrhN_5370.
  dCDP <=> dCMP. ATP + dCMP <=> ADP + dCDP (R01665, EC 2.7.4.25). Catalysed by CMP/dCMP kinase: MycrhN_4698.
  Links Enzyme N6-(lipoyl)lysine + 4-Methyl-2-oxopentanoate and [Dihydrolipoyllysine-residue (2-methylpropanoyl)transferase] S-(3-methylbutanoyl)dihydrolipoyllysine. 4-Methyl-2-oxopentanoate + Enzyme N6-(lipoyl)lysine <=> [Dihydrolipoyllysine-residue (2-methylpropanoyl)transferase] S-(3-methylbutanoyl)dihydrolipoyllysine + CO2 (R01702, EC 1.2.4.4). Catalysed by 2-oxoisovalerate dehydrogenase E1 component subunit alpha: MycrhN_4096; 2-oxoisovalerate dehydrogenase E1 component subunit beta: MycrhN_4097; 2-oxoisovalerate dehydrogenase E1 component: MycrhN_0137, MycrhN_5795.
  L-Alanine <=> Pyruvate. L-Alanine + NAD+ + H2O <=> Pyruvate + Ammonia + NADH + H+ (R00396, EC 1.4.1.1). Catalysed by alanine dehydrogenase: MycrhN_5648.
  L-Alanine <=> D-Alanine (R00401, EC 5.1.1.1). Catalysed by alanine racemase: MycrhN_0591.
  Formate <=> Oxalate. Oxalate <=> Formate + CO2 (R00522, EC 4.1.1.2). Catalysed by oxalate decarboxylase: MycrhN_2490.
  L-Citrulline <=> L-Arginine. L-Arginine + H2O <=> L-Citrulline + Ammonia (R00552, EC 3.5.3.6). Catalysed by arginine deiminase: MycrhN_0721, MycrhN_3387.
  4-Guanidinobutanamide <=> 4-Guanidinobutanoate. 4-Guanidinobutanamide + H2O <=> 4-Guanidinobutanoate + Ammonia (R03180, EC 3.5.1.4). Catalysed by amidase: MycrhN_1728, MycrhN_2621, MycrhN_3735, MycrhN_3880, MycrhN_4343, MycrhN_5775.
  Indole <=> L-Tryptophan. L-Serine + Indole <=> L-Tryptophan + H2O (R00674, EC 4.2.1.20). Catalysed by tryptophan synthase alpha chain: MycrhN_5206; tryptophan synthase beta chain: MycrhN_5207.
  Pyridoxal phosphate <=> Pyridoxamine phosphate. Pyridoxamine phosphate + H2O + Oxygen <=> Pyridoxal phosphate + Ammonia + Hydrogen peroxide (R00277, EC 1.4.3.5). Catalysed by pyridoxamine 5'-phosphate oxidase: MycrhN_2655.
  D-Gluconic acid <=> D-Glucono-1,5-lactone. D-Glucono-1,5-lactone + H2O <=> D-Gluconic acid (R01519, EC 3.1.1.17). Catalysed by gluconolactonase: MycrhN_0105.
  D-Gluconic acid <=> 6-Phospho-D-gluconate. ATP + D-Gluconic acid <=> ADP + 6-Phospho-D-gluconate (R01737, EC 2.7.1.12). Catalysed by gluconokinase: MycrhN_5046.
  O-Phospho-L-serine <=> L-Cysteine. O-Phospho-L-serine + Hydrogen sulfide <=> L-Cysteine + Orthophosphate (R07274, EC 2.5.1.47). Catalysed by cysteine synthase: MycrhN_0561.
  O-Phospho-L-serine <=> S-Sulfo-L-cysteine. O-Phospho-L-serine + Thiosulfate <=> S-Sulfo-L-cysteine + Orthophosphate (R12092, EC 2.8.5.1). Catalysed by S-sulfo-L-cysteine synthase (3-phospho-L-serine-dependent): MycrhN_2793.
  Thiamine <=> 5-(2-Hydroxyethyl)-4-methylthiazole + 4-Amino-5-hydroxymethyl-2-methylpyrimidine. Thiamine + H2O <=> 4-Amino-5-hydroxymethyl-2-methylpyrimidine + 5-(2-Hydroxyethyl)-4-methylthiazole + H+ (R02133, EC 3.5.99.2). Catalysed by thiaminase (transcriptional activator TenA): MycrhN_1732.
  N-Formyl-4-amino-5-aminomethyl-2-methylpyrimidine <=> 4-Amino-5-aminomethyl-2-methylpyrimidine. N-Formyl-4-amino-5-aminomethyl-2-methylpyrimidine + H2O <=> 4-Amino-5-aminomethyl-2-methylpyrimidine + Formate (R11313, EC 3.5.1.-). Catalysed by formylaminopyrimidine deformylase / aminopyrimidine aminohydrolase: MycrhN_1731.
  4-Amino-5-aminomethyl-2-methylpyrimidine <=> 4-Amino-5-hydroxymethyl-2-methylpyrimidine. 4-Amino-5-aminomethyl-2-methylpyrimidine + H2O <=> 4-Amino-5-hydroxymethyl-2-methylpyrimidine + Ammonia (R09993, EC 3.5.99.2, 3.5.99.-). Catalysed by thiaminase (transcriptional activator TenA): MycrhN_1732; formylaminopyrimidine deformylase / aminopyrimidine aminohydrolase: MycrhN_1731.
  Tryptamine <=> Indole-3-acetaldehyde. Tryptamine + H2O + Oxygen <=> Indole-3-acetaldehyde + Ammonia + Hydrogen peroxide (R02173, EC 1.4.3.4). Catalysed by monoamine oxidase: MycrhN_0284, MycrhN_0829, MycrhN_2022.
  Androstenedione <=> Androsta-1,4-diene-3,17-dione. Androstenedione + Acceptor <=> Androsta-1,4-diene-3,17-dione + Reduced acceptor (R09884, EC 1.3.99.4). Catalysed by 3-oxosteroid 1-dehydrogenase: MycrhN_2293, MycrhN_3920, MycrhN_4239, MycrhN_4735, MycrhN_6267.

Name of this pathway: Metabolic pathways - Mycolicibacterium rhodesiae
KEGG pathway mrh01100
